Sulfur relay system - Pedobacter sp. WC2423
KEGG pathway pedo04122
Organism: Pedobacter sp. WC2423 (Prokaryotes > Bacteria > Bacteroidota > Pedobacter)
The steps and any description are KEGG's general ones. This genome's genes are matched to them by orthology.
Only part of this genome's gene assignments is listed here.
Class: Genetic Information Processing > Folding, sorting and degradation

Ubiquitin and ubiquitin-like proteins (Ubls) are signalling messengers that control many cellular functions, such as cell proliferation, apoptosis, and DNA repair. It is suggested that Ub-protein modification evolved from prokaryotic sulfurtransfer systems. Molybdenum cofactor (Moco) and thiamin are sulfur-containing cofactors whose biosynthesis includes a key sulfur transfer step that uses unique sulfur carrier proteins, MoaD and ThiS. Ubiquitin, MoaD, and ThiS are all structurally related proteins whose C-termini are activated through adenylation by homologous E1-like enzymes. s2T biosynthesis may share similar chemistry with Moco and thiamin synthesis. In Saccharomyces cerevisiae, Urm1 and Uba4 function as part of a ubl protein conjugation system, though they have sequence homology to bacterial sulfur-transfer enzymes and the ability to function in sulfur transfer.

[Genes]
- mnmA (AB3G38_05535): tRNA-uridine 2-sulfurtransferase [K00566; EC 2.8.1.13]
- thiS (AB3G38_21885): sulfur carrier protein [K03154]
- moaA (AB3G38_15275): GTP 3',8-cyclase [K03639; EC 4.1.99.22]
- AB3G38_15260: HesA/MoeB/ThiF family protein [K21147; EC 2.7.7.80, 2.7.7.-, 2.8.1.11, 2.8.1.-]
